Cardiolipin Biosynthesis CL(18:1(11Z)/18:1(9Z)/18:1(11Z)/22:5(4Z,7Z,10Z,13Z,16Z)) (SMP0028609, PW029486)

Organism: Homo sapiens
Category: Metabolic

Summary:
Cardiolipin (CL) is an important component of the inner mitochondrial membrane where it constitutes about 20% of the total lipid composition. It is essential for the optimal function of numerous enzymes that are involved in mitochondrial energy metabolism. (Wikipedia) Cardiolipin biosynthesis occurs mainly in the mitochondria, but there also exists an alternative synthesis route for CDP-diacylglycerol that takes place in the endoplasmic reticulum. This second route may supplement this pathway. All membrane-localized enzymes are coloured dark green in the image. First, dihydroxyacetone phosphate (or glycerone phosphate) from glycolysis is used by the cytosolic enzyme glycerol-3-phosphate dehydrogenase [NAD(+)] to synthesize sn-glycerol 3-phosphate. Second, the mitochondrial outer membrane enzyme glycerol-3-phosphate acyltransferase esterifies an acyl-group to the sn-1 position of sn-glycerol 3-phosphate to form 1-acyl-sn-glycerol 3-phosphate (lysophosphatidic acid or LPA). Third, the enzyme 1-acyl-sn-glycerol-3-phosphate acyltransferase converts LPA into phosphatidic acid (PA or 1,2-diacyl-sn-glycerol 3-phosphate) by esterifying an acyl-group to the sn-2 position of the glycerol backbone. PA is then transferred to the inner mitochondrial membrane to continue cardiolipin synthesis. Fourth, magnesium-dependent phosphatidate cytidylyltransferase catalyzes the conversion of PA into CDP-diacylglycerol. Fifth, CDP-diacylglycerol--glycerol-3-phosphate 3-phosphatidyltransferase synthesizes phosphatidylglycerophosphate (PGP). Sixth, phosphatidylglycerophosphatase and protein-tyrosine phosphatase dephosphorylates PGP to form phosphatidylglycerol (PG). Last, cardiolipin synthase catalyzes the synthesis of cardiolipin by transferring a phosphatidyl group from a second CDP-diacylglycerol to PG. It requires a divalent metal cation cofactor.

Reactions:
1. NADH + Dihydroxyacetone phosphate + Hydrogen Ion => NAD + Glycerol 3-phosphate; catalyst: Glycerol-3-phosphate dehydrogenase [NAD(+)], cytoplasmic (GPD1)
2. Glycerol 3-phosphate + cis-Vaccenoyl-CoA => Coenzyme A + LPA(18:1(11Z)/0:0); catalyst: Glycerol-3-phosphate acyltransferase 1, mitochondrial (GPAM)
3. Oleoyl-CoA + LPA(18:1(11Z)/0:0) => Coenzyme A + PA(18:1(11Z)/18:1(9Z)); catalyst: 1-acyl-sn-glycerol-3-phosphate acyltransferase epsilon (AGPAT5)
4. Cytidine triphosphate + PA(18:1(11Z)/18:1(9Z)) => CDP-DG(18:1(11Z)/18:1(9Z)) + Pyrophosphate; catalyst: Phosphatidate cytidylyltransferase 2 (CDS2); EC 2.7.7.41
5. CDP-DG(18:1(11Z)/18:1(9Z)) + Glycerol 3-phosphate => Cytidine monophosphate + PGP(18:1(11Z)/18:1(9Z)); catalyst: CDP-diacylglycerol--glycerol-3-phosphate 3-phosphatidyltransferase, mitochondrial (PGS1); EC 2.7.8.5
6. PGP(18:1(11Z)/18:1(9Z)) + Water => PG(18:1(11Z)/18:1(9Z)) + Phosphate; catalyst: Phosphatidylglycerophosphatase and protein-tyrosine phosphatase 1 (PTPMT1)
7. CDP-DG(18:1(11Z)/22:5(4Z,7Z,10Z,13Z,16Z)) + PG(18:1(11Z)/18:1(9Z)) => Cytidine monophosphate + CL(18:1(11Z)/18:1(9Z)/18:1(11Z)/22:5(4Z,7Z,10Z,13Z,16Z)); catalyst: Cardiolipin synthase (CRLS1)

Linked pathways:
Glycolysis via Dihydroxyacetone phosphate

Proteins:
Phosphatidate cytidylyltransferase 2 (CDS2, O95674); Cardiolipin synthase (CRLS1, Q9UJA2); CDP-diacylglycerol--glycerol-3-phosphate 3-phosphatidyltransferase, mitochondrial (PGS1, Q32NB8); Glycerol-3-phosphate acyltransferase 1, mitochondrial (GPAM, Q9HCL2); Glycerol-3-phosphate dehydrogenase [NAD(+)], cytoplasmic (GPD1, P21695); Phosphatidylglycerophosphatase and protein-tyrosine phosphatase 1 (PTPMT1, Q8WUK0); 1-acyl-sn-glycerol-3-phosphate acyltransferase epsilon (AGPAT5, Q9NUQ2)

Metabolites:
CDP-DG(18:1(11Z)/18:1(9Z)); CDP-DG(18:1(11Z)/22:5(4Z,7Z,10Z,13Z,16Z)); CL(18:1(11Z)/18:1(9Z)/18:1(11Z)/22:5(4Z,7Z,10Z,13Z,16Z)); Coenzyme A; Cytidine monophosphate; Cytidine triphosphate; Dihydroxyacetone phosphate; Glycerol 3-phosphate; Hydrogen Ion; LPA(18:1(11Z)/0:0); NAD; NADH; Oleoyl-CoA; PA(18:1(11Z)/18:1(9Z)); PG(18:1(11Z)/18:1(9Z)); PGP(18:1(11Z)/18:1(9Z)); Phosphate; Pyrophosphate; Water; cis-Vaccenoyl-CoA

References:
PMID 16678169, PMID 21173190, PMID 22409430, PMID 18238778, PMID 16460752, PMID 24549054, PMID 7772607, PMID 14702039, PMID 17974005